One subsystem of AGORA2 Helicobacter pylori NQ4191, a genome-scale metabolic model of Helicobacter pylori NQ4191, version 2.01: 7 reactions and 15 genes.
Reactions are grouped by the subsystem they have in other AGORA2 strains.

reaction | equation | compartment | EC | gene rule | PMID
hydroxyethylthiazole kinase | 4-Methyl-5-(2-hydroxyethyl)-thiazole + ATP -> 4-Methyl-5-(2-phosphoethyl)-thiazole + ADP + H+ | cytoplasm | 2.7.1.50 | HPNQ4191_RS05785 or WP_025446878.1 | -
thiamine-phosphate diphosphorylase | 2-Methyl-4-amino-5-hydroxymethylpyrimidine diphosphate + 4-Methyl-5-(2-phosphoethyl)-thiazole + H+ -> Diphosphate + Thiamin monophosphate | cytoplasm | 2.5.1.3 | HPNQ4191_RS05775 | -
Thiamine-phosphate diphosphorylase | 2-Methyl-4-amino-5-hydroxymethylpyrimidine diphosphate + 4-Methyl-5-[2-(phosphonooxy)ethyl]-1,3-thiazole-2-carboxylate + 2 H+ <-> CO2 + Diphosphate + Thiamin monophosphate | cytoplasm | - | 981221.3.1117_5.peg | -
hydroxymethylpyrimidine kinase (ATP) | 4-Amino-5-hydroxymethyl-2-methylpyrimidine + ATP -> 4-Amino-2-methyl-5-phosphomethylpyrimidine + ADP + H+ | cytoplasm | 2.7.1.49 | HPNQ4191_RS05780 | -
phosphomethylpyrimidine kinase | 4-Amino-2-methyl-5-phosphomethylpyrimidine + ATP -> 2-Methyl-4-amino-5-hydroxymethylpyrimidine diphosphate + ADP | cytoplasm | 2.7.4.7 | 981221.3.1118_18.peg | -
thiazole phosphate synthesis | ATP + L-cysteine + 1-deoxy-D-xylulose 5-phosphate + L-tyrosine -> 4-Hydroxy-benzyl alcohol + 4-Methyl-5-(2-phosphoethyl)-thiazole + L-alanine + AMP + CO2 + H2O + H+ + Diphosphate | cytoplasm | - | (HPNQ4191_RS04960 or HPNQ4191_RS04965 or WP_001201083.1 or HPNQ4191_RS03300 or WP_025447093.1) and unknown genes and (HPNQ4191_RS08535 or HPNQ4191_RS05615) and unknown genes | -
Thiamin Pyrophosphokinase (Ec 2.7.6.2) | ATP + Thiamin -> AMP + H+ + Thiamine diphosphate | cytoplasm | 2.7.6.2 | HPNQ4191_RS04650 or HPNQ4191_RS04575 | -

Genes: HPNQ4191_RS05785, WP_025446878.1, HPNQ4191_RS05780, 981221.3.1118_18.peg, HPNQ4191_RS04960, HPNQ4191_RS04965, WP_001201083.1, HPNQ4191_RS03300, WP_025447093.1, HPNQ4191_RS08535, HPNQ4191_RS05615, HPNQ4191_RS04650, HPNQ4191_RS04575, HPNQ4191_RS05775, 981221.3.1117_5.peg

Subsystem: Thiamine metabolism